Lactobacillus reuteri strain An71 (Tjmoutinho/Lactobacillus): Propanoate metabolism
Organism: Limosilactobacillus reuteri
9 reactions and 15 genes.
The model file names no subsystems; reactions are grouped by the subsystem or pathway that their identifiers have in BiGG, VMH, KEGG or MetaCyc, so a group may be only a fragment of its pathway.

reaction | equation | compartment | EC | gene rule | PMID
(S)-2-Methyl-3-oxopropanoyl-CoA:pyruvate carboxyltransferase | Pyruvate + D-methylmalonyl-CoA ⇌ Oxaloacetate + Propionyl-CoA | cytosol | 2.1.3.1 | 1598_._312_._peg_._1930 | -
Malonyl-CoA:pyruvate carboxytransferase | Pyruvate + Malonyl-CoA ⇌ Acetyl-CoA + Oxaloacetate | cytosol | 2.1.3.1 | 1598_._312_._peg_._1930 | -
propanoyl-CoA:phosphate propanoyltransferase | Phosphate + Propionyl-CoA ⇌ CoA + Propionyl phosphate | cytosol | 2.3.1.-, 2.3.1.222, 2.3.1.8 | 1598_._312_._peg_._356 | -
ATP:propanoate phosphotransferase | ATP + Propionate ⇌ ADP + Propionyl phosphate | cytosol | 2.7.2.1, 2.7.2.15 | 1598_._312_._peg_._2057 or 1598_._312_._peg_._2122 | -
Propane-1,2-diol hydro-lyase | 1,2-Propanediol → H2O + Propanal | cytosol | 4.2.1.28 | 1598_._312_._peg_._2136 or 1598_._312_._peg_._2134 or 1598_._312_._peg_._2135 | -
Propane-1,3-diol:NAD+ 1-oxidoreductase | NADH + H+ + Propanal ⇌ NAD + Optal | cytosol | 1.1.1.1, 1.1.1.202 | 1598_._312_._peg_._1433 | -
3-oxopropanoate:NADP+ oxidoreductase (CoA-malonylating) | NADP + CoA + 3-Oxopropanoate ⇌ NADPH + H+ + Malonyl-CoA | cytosol | 1.2.1.-, 1.2.1.18, 1.2.1.75 | 1598_._312_._peg_._1728 | -
2-Hydroxybutyrate:NAD+ oxidoreductase | NAD + 2-Hydroxybutyrate ⇌ NADH + H+ + 2-Oxobutyrate | cytosol | 1.1.1.27 | 1598_._312_._peg_._1657 or 1598_._312_._peg_._2021 or 1598_._312_._peg_._422 or 1598_._312_._peg_._572 or 1598_._312_._peg_._632 or 1598_._312_._peg_._865 | -
propanoyl-CoA:formate C-propanoyltransferase | CoA + 2-Oxobutyrate → Formate + Propionyl-CoA | cytosol | 2.3.1.-, 2.3.1.54 | - | -

Genes: 1598_._312_._peg_._1930, 1598_._312_._peg_._2136, 1598_._312_._peg_._2134, 1598_._312_._peg_._2135, 1598_._312_._peg_._1728, 1598_._312_._peg_._356, 1598_._312_._peg_._2057, 1598_._312_._peg_._2122, 1598_._312_._peg_._1433, 1598_._312_._peg_._1657, 1598_._312_._peg_._2021, 1598_._312_._peg_._422, 1598_._312_._peg_._572, 1598_._312_._peg_._632, 1598_._312_._peg_._865